623.0 (lanl/friendlyNets): molybdenum cofactor biosynthesis
Organism: Shigella flexneri
7 reactions and 6 genes.
The model file names no subsystems; reactions are grouped by the subsystem or pathway that their identifiers have in BiGG, VMH, KEGG or MetaCyc, so a group may be only a fragment of its pathway.

reaction | equation | compartment | EC | gene rule | PMID
adenylyltransferase and sulfurtransferase MOCS3 | Carboxyadenylated-MPT-synthases + PPi → MPT-Synthases + ATP | cytosol | 2.7.7.80 | QKW75808.1 | -
thiocarboxylated molybdopterin synthase:cyclic pyranopterin monophosphate sulfurtransferase | Molybdopterin + 2 MPT-Synthases → H2O + 8-amino-2,12,12-trihydroxy-4,4a,5a,6,9,10,11,11a,12,12a-decahydro-[1,3,2]dioxaphosphinino[4',5':5,6]pyrano[3,2-g]pteridine 2-oxide + 2 Thiocarboxylated-MPT-synthases | cytosol | 2.8.1.12 | QKW75844.1 | -
rxn41896_c0 | 8-amino-2,12,12-trihydroxy-4,4a,5a,6,9,10,11,11a,12,12a-decahydro-[1,3,2]dioxaphosphinino[4',5':5,6]pyrano[3,2-g]pteridine 2-oxide + 2 Thiocarboxylated-MPT-synthases + H2O ⇌ Molybdopterin + 2 C-terminal Gly-Gly residue + 4 H+ | cytosol | 2.8.1.12 | QKW75844.1 | -
ATP:molybdopterin adenylyltransferase | ATP + Molybdopterin ⇌ PPi + 5'-O-{[({[(5aR,8R,9aR)-2-amino-4-oxo-6-sulfanyl-7-sulfido-3,5,5a,8,9a,10-hexahydro-4H-pyrano[3,2-g]pteridin-8-yl]methoxy}phosphinato)oxy]phosphinato}adenosine | cytosol | 2.7.7.75 | QKW72838.1 | -
adenylyl-molybdopterin:molybdate molybdate transferase (AMP-forming) | Molybdate + 5'-O-{[({[(5aR,8R,9aR)-2-amino-4-oxo-6-sulfanyl-7-sulfido-3,5,5a,8,9a,10-hexahydro-4H-pyrano[3,2-g]pteridin-8-yl]methoxy}phosphinato)oxy]phosphinato}adenosine + H+ → Mo-molybdopterin + H2O + AMP | cytosol | 2.10.1.1 | QKW75807.1 | -
rxn45996_c0 | H2O + (8S)-3',8-cyclo-7,8-dihydroguanosine 5'-triphosphate ⇌ PPi + 8-amino-2,12,12-trihydroxy-4,4a,5a,6,9,10,11,11a,12,12a-decahydro-[1,3,2]dioxaphosphinino[4',5':5,6]pyrano[3,2-g]pteridine 2-oxide | cytosol | 4.6.1.17 | QKW75846.1 | -
rxn45425_c0 | A(H2) + S-Adenosyl-L-methionine + GTP ⇌ an oxidized electron carrier + (8S)-3',8-cyclo-7,8-dihydroguanosine 5'-triphosphate + L-Methionine + H+ + 5'-Deoxyadenosine | cytosol | 4.1.99.22 | QKW75848.1 | -